AGORA2 Salmonella enterica subsp enterica serovar Typhimurium str 14028S: Terpenoid backbone biosynthesis
Organism: Salmonella enterica subsp enterica serovar Typhimurium str 14028S
19 reactions and 18 genes.

reaction | equation | compartment | EC | gene rule | PMID
DXPS: 1-deoxy-D-xylulose 5-phosphate synthase | Glyceraldehyde 3-phosphate + proton + Pyruvate -> Carbon dioxide + 1-deoxy-D-xylulose 5-phosphate | cytosol | 4.1.3.37 | 588858.6.582.peg | -
DXPRIr: 1-deoxy-D-xylulose reductoisomerase, reversible | 1-deoxy-D-xylulose 5-phosphate + proton + Nicotinamide adenine dinucleotide phosphate - reduced <-> 2-C-methyl-D-erythritol 4-phosphate + Nicotinamide adenine dinucleotide phosphate | cytosol | 1.1.1.267 | STM14_RS01685 or WP_000811905.1 | -
MEPCT: 2-C-methyl-D-erythritol 4-phosphate cytidylyltransferase | 2-C-methyl-D-erythritol 4-phosphate + CTP + proton -> 4-(cytidine 5-diphospho)-2-C-methyl-D-erythritol + Diphosphate | cytosol | 2.7.7.60 | WP_000741650.1 or STM14_RS15690 | -
CDPMEK: 4-(cytidine 5-diphospho)-2-C-methyl-D-erythritol kinase | 4-(cytidine 5-diphospho)-2-C-methyl-D-erythritol + ATP -> 2-phospho-4-(cytidine 5-diphospho)-2-C-methyl-D-erythritol + ADP + proton | cytosol | 2.7.1.148 | STM14_RS09785 | -
MECDPS: 2-C-methyl-D-erythritol 2,4-cyclodiphosphate synthase | 2-phospho-4-(cytidine 5-diphospho)-2-C-methyl-D-erythritol -> 2-C-methyl-D-erythritol 2,4-cyclodiphosphate + CMP | cytosol | 4.6.1.12 | STM14_RS15685 or WP_001219245.1 | -
MECDPDH2: 2C-methyl-D-erythritol 2,4 cyclodiphosphate dehydratase | 2-C-methyl-D-erythritol 2,4-cyclodiphosphate + Nicotinamide adenine dinucleotide - reduced -> 1-hydroxy-2-methyl-2-(E)-butenyl 4-diphosphate + Water + Nicotinamide adenine dinucleotide | cytosol | 1.17.7.1 | STM14_RS13840 | -
DMPPS: 1-hydroxy-2-methyl-2-(E)-butenyl 4-diphosphate reductase (dmpp) | 1-hydroxy-2-methyl-2-(E)-butenyl 4-diphosphate + proton + Nicotinamide adenine dinucleotide - reduced -> Dimethylallyl diphosphate + Water + Nicotinamide adenine dinucleotide | cytosol | 1.17.1.2 | STM14_RS00815 or WP_001166422.1 | -
DMADPMAT: Dimethylallyl-diphosphate:aspulvinone-E dimethylallyltransferase | Aspulvinone E + 2 Dimethylallyl diphosphate <-> Aspulvinone H + 2 Diphosphate | cytosol | - | STM14_RS22235 | -
DMPPS2r: 4-hydroxy-3-methylbut-2-enyl diphosphate reductase (NADP), reversible | 1-hydroxy-2-methyl-2-(E)-butenyl 4-diphosphate + proton + Nicotinamide adenine dinucleotide phosphate - reduced <-> Dimethylallyl diphosphate + Water + Nicotinamide adenine dinucleotide phosphate | cytosol | 1.17.1.2 | WP_001166422.1 or STM14_RS00815 | -
LCNGDMAT: dimethylallyl-diphosphate:leachianone-G 2-dimethylallyltransferase | Dimethylallyl diphosphate + Leachianone G <-> Diphosphate + Sophoraflavanone G | cytosol | - | STM14_RS22880 | -
NGNDMAT: dimethylallyl-diphosphate:naringenin 8-dimethylallyltransferase | Dimethylallyl diphosphate + Naringenin <-> Flavaprenin + Diphosphate | cytosol | - | WP_000139639.1 or STM14_RS21515 | -
IPDPS: 1-hydroxy-2-methyl-2-(E)-butenyl 4-diphosphate reductase (ipdp) | 1-hydroxy-2-methyl-2-(E)-butenyl 4-diphosphate + proton + Nicotinamide adenine dinucleotide - reduced -> Water + Isopentenyl diphosphate + Nicotinamide adenine dinucleotide | cytosol | 1.17.1.2 | WP_001166422.1 or STM14_RS00815 | -
GGTT: geranylgeranyltranstransferase | 2-trans,6-trans,10-trans-geranylgeranyl diphosphate(3-) + Isopentenyl diphosphate -> all-trans-Pentaprenyl diphosphate + Diphosphate | cytosol | 2.5.1.81 | STM14_RS17580 or WP_001047354.1 | -
PPTT: trans-pentaprenyltranstransferase | Isopentenyl diphosphate + all-trans-Pentaprenyl diphosphate -> all-trans-Hexaprenyl diphosphate + Diphosphate | cytosol | 2.5.1.90 | WP_001047354.1 or STM14_RS17580 | -
HEXTT: trans-hexaprenyltranstransferase | all-trans-Hexaprenyl diphosphate + Isopentenyl diphosphate -> all-trans-Heptaprenyl diphosphate + Diphosphate | cytosol | 2.5.1.30 | STM14_RS17580 or WP_001047354.1 | -
HETT: all-trans-Heptaprenyltransferase | all-trans-Heptaprenyl diphosphate + Isopentenyl diphosphate -> all-trans-Octaprenyl diphosphate + Diphosphate | cytosol | 2.5.1.90 | WP_001047354.1 or STM14_RS17580 | -
IPDPS2: isopentenyl-diphosphateNAD(P)+ oxidoreductase | 1-hydroxy-2-methyl-2-(E)-butenyl 4-diphosphate + proton + Nicotinamide adenine dinucleotide phosphate - reduced -> Water + Isopentenyl diphosphate + Nicotinamide adenine dinucleotide phosphate | cytosol | 1.17.1.2 | STM14_RS00815 or WP_001166422.1 | -
PCYSOR: S-prenyl-L-cysteine:oxygen oxidoreductase | Water + O2 + Prenyl-L-cysteine -> L-cysteine + Hydrogen peroxide + Prenal | cytosol | - | WP_000051472.1 | -
SDPNPT: solanesyl-diphosphate:4-hydroxybenzoate nonaprenyltransferase | 4-hydroxybenzoate + all-trans-Nonaprenyl diphosphate; solanesyl diphosphate <-> Nonaprenyl-4-hydroxybenzoate + Diphosphate | cytosol | - | STM14_RS22235 | -

Genes: STM14_RS09785, STM14_RS22235, STM14_RS00815, WP_001166422.1, STM14_RS01685, WP_000811905.1, 588858.6.582.peg, STM14_RS17580, WP_001047354.1, STM14_RS22880, STM14_RS13840, STM14_RS15685, WP_001219245.1, WP_000741650.1, STM14_RS15690, WP_000139639.1, STM14_RS21515, WP_000051472.1